1817405.5 (emmamglass/ProbioticsAndWomensHealth): Alanine, aspartate and glutamate metabolism
Organism: Abyssicoccus albus
12 reactions and 14 genes.
The model file names no subsystems; reactions are grouped by the subsystem or pathway that their identifiers have in BiGG, VMH, KEGG or MetaCyc, so a group may be only a fragment of its pathway.
The model names genes by KEGG entries, such as len:LEP3755_09400. These are probably homologs, not this organism's own genes.

- 1-Pyrroline-5-carboxylate + 2 H2O + NADP <=> NADPH + L-Glutamate + H+ in the cytosol. (S)-1-Pyrroline-5-Carboxylate:Nadp+ Oxidoreductase (EC 1.5.1.12), encoded by len:LEP3755_09400 or sbac:BVH56_00245 or sbac:BVH56_06585.
- H2O + NAD + L-Glutamate <=> NADH + NH3 + 2-Oxoglutarate + H+ in the cytosol. L-Glutamate:NAD+ oxidoreductase (deaminating) (EC 1.4.1.2, 1.4.1.3, 1.4.1.4), encoded by sbac:BVH56_06575.
- NADP + 2 L-Glutamate <=> NADPH + 2-Oxoglutarate + L-Glutamine + H+ in the cytosol. GOGAT (EC 1.4.1.13), encoded by leo:AMK43_04810.
- H2O + NADP + L-Glutamate <=> NADPH + NH3 + 2-Oxoglutarate + H+ in the cytosol. Glutamate Dehydrogenase 2 (EC 1.4.1.3, 1.4.1.4), encoded by leo:AMK43_04810.
- 2-Oxoglutarate + L-Aspartate <=> L-Glutamate + Oxaloacetate in the cytosol. 2-oxoglutarate-glutamate aminotransferase (EC 2.6.1.1), encoded by sbac:BVH56_04160.
- 2 H2O + NAD + 1-Pyrroline-5-carboxylate <=> NADH + L-Glutamate + H+ in the cytosol. 1-Pyrroline-5-Carboxylate Dehydrogenase (EC 1.5.1.12), encoded by len:LEP3755_09400 or sbac:BVH56_00245 or sbac:BVH56_06585.
- L-Glutamine + D-fructose-6-phosphate <=> L-Glutamate + D-Glucosamine phosphate in the cytosol. Glucosamine--Fructose-6-Phosphate Aminotransferase (Isomerizing) (EC 2.6.1.16), encoded by sbac:BVH56_07510.
- ATP + NH3 + L-Glutamate => ADP + Phosphate + L-Glutamine + H+ in the cytosol. Glutamate-Ammonia Ligase (EC 6.3.1.2), encoded by sbac:BVH56_04700.
- H2O + L-Glutamine => NH3 + L-Glutamate in the cytosol. GLUN (EC 3.5.1.2, 3.5.1.38, 6.3.5.4), encoded by sje:AAV35_002525 or sbac:BVH56_05235 or sbac:BVH56_05230 or haxi:HAALTHF_04080n.
- H2O + ATP + L-Aspartate + L-Glutamine => PPi + AMP + L-Glutamate + 2 H+ + L-Asparagine in the cytosol. L-aspartate:L-glutamine amido-ligase (AMP-forming) (EC 6.3.5.4), no gene assigned.
- L-Asparagine + H2O => NH3 + L-Aspartate in the cytosol. ASNN (EC 3.5.1.1, 3.5.1.38), encoded by sbac:BVH56_04015.
- H2O + NAD + L-Alanine <=> NADH + NH3 + Pyruvate + H+ in the cytosol. L-Alanine:NAD+ oxidoreductase (deaminating) (EC 1.4.1.1), encoded by sbac:BVH56_05915.

Genes: sje:AAV35_002525, sbac:BVH56_05235, sbac:BVH56_05230, haxi:HAALTHF_04080n, sbac:BVH56_06575, len:LEP3755_09400, sbac:BVH56_00245, sbac:BVH56_06585, sbac:BVH56_07510, sbac:BVH56_04700, leo:AMK43_04810, sbac:BVH56_04015, sbac:BVH56_05915, sbac:BVH56_04160